# De Novo Triacylglycerol Biosynthesis TG(a-25:0/16:0/a-13:0) (SMP0110752, PW111795)

Organism: Bos taurus
Category: Metabolic
Propagated by homology from PW039797

## Summary
A triglyceride (TG, triacylglycerol, TAG, or triacylglyceride) is an ester derived from glycerol and three fatty acids. Triglycerides are the main constituents of body fat in humans and other animals, as well as vegetable fat. They are also present in the blood to enable the bidirectional transference of adipose fat and blood glucose from the liver, and are a major component of human skin oils (Wikipedia). De novo biosynthesis of triglycerides is also known as the phosphatidic acid pathway, and it is mainly associated with the liver and adipose tissue. All membrane-localized enzymes are coloured dark green in the image. First, dihydroxyacetone phosphate (or glycerone phosphate) from glycolysis is used by the cytosolic enzyme glycerol-3-phosphate dehydrogenase [NAD(+)] to synthesize sn-glycerol 3-phosphate. Second, the mitochondrial outer membrane enzyme glycerol-3-phosphate acyltransferase esterifies an acyl-group to the sn-1 position of sn-glycerol 3-phosphate to form 1-acyl-sn-glycerol 3-phosphate (lysophosphatidic acid or LPA). The next three steps are localized to the endoplasmic reticulum membrane. The enzyme 1-acyl-sn-glycerol-3-phosphate acyltransferase converts LPA into phosphatidic acid (1,2-diacyl-sn-glycerol 3-phosphate) by esterifying an acyl-group to the sn-2 position of the glycerol backbone. Next, magnesium-dependent phosphatidate phosphatase catalyzes the conversion of phosphatidic acid into diacylglycerol. Last, the enzyme diacylglycerol O-acyltransferase synthesizes triacylglycerol from diacylglycerol and a fatty acyl-CoA.

## Proteins
Glycerol-3-phosphate dehydrogenase [NAD(+)], cytoplasmic (GPD1, Q5EA88); Dihydroxyacetone phosphate acyltransferase (GNPAT, A4IF87); Lipin 1 (LPIN1, E1BPE8); Diacylglycerol O-acyltransferase 1 (DGAT1, Q8MK44); 1-acyl-sn-glycerol-3-phosphate acyltransferase alpha (AGPAT1, Q95JH2)

## Metabolites
Anteisopentacosanoyl-CoA; Anteisotridecanoyl-CoA; Coenzyme A; DG(a-25:0/16:0/0:0); Dihydroxyacetone phosphate; Glycerol 3-phosphate; Hydrogen Ion; LPA(a-25:0/0:0); NAD; NADH; PA(a-25:0/16:0); Palmityl-CoA; Phosphate; TG(a-25:0/16:0/a-13:0); Water

## Reactions and transport
1. NADH + Dihydroxyacetone phosphate + Hydrogen Ion => NAD + Glycerol 3-phosphate; catalysed by Glycerol-3-phosphate dehydrogenase [NAD(+)], cytoplasmic (GPD1)
2. Anteisopentacosanoyl-CoA + Glycerol 3-phosphate => Coenzyme A + LPA(a-25:0/0:0); catalysed by Dihydroxyacetone phosphate acyltransferase (GNPAT)
3. Transport: LPA(a-25:0/0:0) [Mitochondrial Outer Membrane] => LPA(a-25:0/0:0) [Endoplasmic Reticulum Membrane]
4. LPA(a-25:0/0:0) + Palmityl-CoA => Coenzyme A + PA(a-25:0/16:0); catalysed by 1-acyl-sn-glycerol-3-phosphate acyltransferase alpha (AGPAT1)
5. PA(a-25:0/16:0) + Water => DG(a-25:0/16:0/0:0) + Phosphate; catalysed by Lipin 1 (LPIN1)
6. Anteisotridecanoyl-CoA + DG(a-25:0/16:0/0:0) => Coenzyme A + TG(a-25:0/16:0/a-13:0); catalysed by Diacylglycerol O-acyltransferase 1 (DGAT1)

## Linked pathways
Glycolysis via Dihydroxyacetone phosphate

## References
PMID 8944226